Model Exported from COBRA Toolbox (emilpaulitz/PCM): MetaCyc:L-valine biosynthesis
Organism: an organism or community that the file does not name
5 reactions and 4 genes.

reaction | equation | compartment | EC | gene rule | PMID
L-Valine:2-oxoglutarate aminotransferase | alpha-Ketoglutarate, 2-Oxoglutarate + L-Valine ⇌ Glutamate + 3-Methyl-2-oxobutanoate | chloroplast | 2.6.1.42 | ATYo_0_3G44970 | -
(R)-2,3-Dihydroxy-3-methylbutanoate hydro-lyase | (R)-2,3-dihydroxy-3-methylbutanoate ⇌ H2O, water + 3-Methyl-2-oxobutanoate | chloroplast | 4.2.1.9 | ATYo_0_3G33070 | -
pyruvate:pyruvate acetaldehydetransferase (decarboxylating); | 2 Pyruvate + H+, proton → CO2, carbon dioxide + 2-Acetolactate | chloroplast | 2.2.1.6 | ATYo_0_3G43890 | -
2,3-Dihydroxy-3-methylbutanoate:NADP+ oxidoreductase (isomerizing) | Nicotinamide adenine dinucleotide phosphate - reduced + H+, proton + 2-Acetolactate ⇌ Nicotinamide adenine dinucleotide phosphate + (R)-2,3-dihydroxy-3-methylbutanoate | chloroplast | 1.1.1.86 | ATYo_0_3G53420 | -
(R)-2,3-dihydroxy-3-methylbutanoate:NADP+ oxidoreductase (isomerizing) | Nicotinamide adenine dinucleotide phosphate + (R)-2,3-dihydroxy-3-methylbutanoate ⇌ Nicotinamide adenine dinucleotide phosphate - reduced + H+, proton + 2-Acetolactate | chloroplast | 1.1.1.86 | ATYo_0_3G53420 | -